A KEGG organism pathway
Organism: Polaromonas sp. SP1 (Prokaryotes > Bacteria > Betaproteobacteria > Polaromonas)
Genes are placed on KEGG's reference pathway by orthology. The organism may not use every step.

Reaction sequence 1:
Step 1: ADP => dADP. dADP + Thioredoxin disulfide + H2O <=> Thioredoxin + ADP (R02017, EC 1.17.4.1). Catalysed by ribonucleoside-diphosphate reductase alpha chain: DT070_02745; ribonucleoside-diphosphate reductase beta chain: DT070_02750.
Step 2: dADP <=> dATP. ATP + dADP <=> ADP + dATP (R01137, EC 2.7.4.6). Catalysed by nucleoside-diphosphate kinase: DT070_18075.
Step 3: New starting compound: GDP => dGDP. dGDP + Thioredoxin disulfide + H2O <=> GDP + Thioredoxin (R02019, EC 1.17.4.1). Catalysed by ribonucleoside-diphosphate reductase alpha chain: DT070_02745; ribonucleoside-diphosphate reductase beta chain: DT070_02750.
Step 4: dGDP <=> dGTP. ATP + dGDP <=> ADP + dGTP (R01857, EC 2.7.4.6). Catalysed by nucleoside-diphosphate kinase: DT070_18075.
Step 5: New starting compound: CDP => dCDP. dCDP + Thioredoxin disulfide + H2O <=> Thioredoxin + CDP (R02024, EC 1.17.4.1). Catalysed by ribonucleoside-diphosphate reductase alpha chain: DT070_02745; ribonucleoside-diphosphate reductase beta chain: DT070_02750.
Step 6: dCDP <=> dCTP. ATP + dCDP <=> ADP + dCTP (R02326, EC 2.7.4.6). Catalysed by nucleoside-diphosphate kinase: DT070_18075.
Step 7: New starting compound: UDP <=> dUDP. dUDP + Thioredoxin disulfide + H2O <=> Thioredoxin + UDP (R02018, EC 1.17.4.1). Catalysed by ribonucleoside-diphosphate reductase alpha chain: DT070_02745; ribonucleoside-diphosphate reductase beta chain: DT070_02750.
Step 8: dUDP <=> dUTP. ATP + dUDP <=> ADP + dUTP (R02331, EC 2.7.4.6). Catalysed by nucleoside-diphosphate kinase: DT070_18075.

Reaction sequence 2:
Step 1: UDP <=> dUDP. Reaction R02018 (DT070_02745, DT070_02750), as in step 7 of reaction sequence 1.
Step 2: dUDP <=> dUTP. Reaction R02331 (DT070_18075), as in step 8 of reaction sequence 1.
Step 3: dUTP => dUMP. dUTP + H2O <=> dUMP + Diphosphate (R02100, EC 3.6.1.23). Catalysed by dUTP diphosphatase: DT070_14180.
Step 4: dUMP => dTMP. dUMP + 5,10-Methylenetetrahydrofolate <=> Dihydrofolate + dTMP (R02101, EC 2.1.1.45). Catalysed by thymidylate synthase: DT070_20915.
Step 5: dTMP => dTDP. ATP + dTMP <=> ADP + dTDP (R02094, EC 2.7.4.9). Catalysed by dTMP kinase: DT070_16890.
Step 6: dTDP <=> dTTP. ATP + dTDP <=> ADP + dTTP (R02093, EC 2.7.4.6). Catalysed by nucleoside-diphosphate kinase: DT070_18075.

Reaction sequence 3:
Step 1: IMP => Xanthosine 5'-phosphate. IMP + NAD+ + H2O <=> Xanthosine 5'-phosphate + NADH + H+ (R01130, EC 1.1.1.205). Catalysed by IMP dehydrogenase: DT070_16445.
Step 2: Xanthosine 5'-phosphate => GMP. ATP + Xanthosine 5'-phosphate + Ammonia <=> AMP + Diphosphate + GMP (R01230, EC 6.3.5.2). Catalysed by GMP synthase (glutamine-hydrolysing): DT070_16450. Alternatively: ATP + Xanthosine 5'-phosphate + L-Glutamine + H2O <=> AMP + Diphosphate + GMP + L-Glutamate (R01231, EC 6.3.5.2). Catalysed by GMP synthase (glutamine-hydrolysing): DT070_16450.
Step 3: GMP <=> GDP. ATP + GMP <=> ADP + GDP (R00332, EC 2.7.4.8). Catalysed by guanylate kinase: DT070_01890.
Step 4: GDP <=> GTP. ATP + GDP <=> ADP + GTP (R00330, EC 2.7.4.6). Catalysed by nucleoside-diphosphate kinase: DT070_18075.

Reaction sequence 4:
Step 1: UMP <=> UDP. ATP + UMP <=> ADP + UDP (R00158, EC 2.7.4.22). Catalysed by uridylate kinase: DT070_18570.
Step 2: UDP <=> UTP. ATP + UDP <=> ADP + UTP (R00156, EC 2.7.4.6). Catalysed by nucleoside-diphosphate kinase: DT070_18075.
Step 3: UTP => CTP. ATP + UTP + Ammonia <=> ADP + Orthophosphate + CTP (R00571, EC 6.3.4.2). Catalysed by CTP synthase: DT070_14165. Alternatively: ATP + UTP + L-Glutamine + H2O <=> ADP + Orthophosphate + CTP + L-Glutamate (R00573, EC 6.3.4.2). Catalysed by CTP synthase: DT070_14165.
Step 4: CTP <=> CDP. ATP + CDP <=> ADP + CTP (R00570, EC 2.7.4.6). Catalysed by nucleoside-diphosphate kinase: DT070_18075.

Reaction sequence 5 (genes listed for only part of it):
Step 1: AMP => IMP. Reaction R00181. No gene is listed for this step.
Step 2: IMP => Inosine. IMP + H2O <=> Inosine + Orthophosphate (R01126, EC 3.1.3.5). Catalysed by 5'-nucleotidase: DT070_01995, DT070_10015; 5'/3'-nucleotidase: DT070_14790.
Step 3: From the substrate of step 1: AMP => Adenosine. AMP + H2O <=> Adenosine + Orthophosphate (R00183, EC 3.1.3.5). Catalysed by 5'-nucleotidase: DT070_01995, DT070_10015; 5'/3'-nucleotidase: DT070_14790.
Step 4: Adenosine => Inosine. Adenosine + H2O <=> Inosine + Ammonia (R01560, EC 3.5.4.4). Catalysed by purine-nucleoside/S-methyl-5'-thioadenosine phosphorylase / adenosine deaminase: pgeF (DT070_19520).
Step 5: Inosine <=> Hypoxanthine. Inosine + Orthophosphate <=> Hypoxanthine + alpha-D-Ribose 1-phosphate (R01863, EC 2.4.2.1). Catalysed by purine-nucleoside/S-methyl-5'-thioadenosine phosphorylase / adenosine deaminase: pgeF; purine/pyrimidine-nucleoside phosphorylase: DT070_00875.
Step 6: Hypoxanthine => Xanthine. Hypoxanthine + NAD+ + H2O <=> Xanthine + NADH + H+ (R01768, EC 1.17.1.4). Catalysed by xanthine dehydrogenase YagR molybdenum-binding subunit: DT070_09945; xanthine dehydrogenase YagS FAD-binding subunit: DT070_09950; xanthine dehydrogenase small subunit: xdhA (DT070_01205); xanthine dehydrogenase large subunit: xdhB (DT070_01210); xanthine dehydrogenase YagT iron-sulfur-binding subunit: DT070_09955.
Step 7: Xanthine => Urate. Xanthine + NAD+ + H2O <=> Urate + NADH + H+ (R02103, EC 1.17.1.4). Catalysed by xanthine dehydrogenase YagR molybdenum-binding subunit: DT070_09945; xanthine dehydrogenase YagS FAD-binding subunit: DT070_09950; xanthine dehydrogenase small subunit: xdhA; xanthine dehydrogenase large subunit: xdhB; xanthine dehydrogenase YagT iron-sulfur-binding subunit: DT070_09955.

Reaction sequence 6:
Step 1: IMP => N6-(1,2-Dicarboxyethyl)-AMP. GTP + IMP + L-Aspartate <=> GDP + Orthophosphate + N6-(1,2-Dicarboxyethyl)-AMP (R01135, EC 6.3.4.4). Catalysed by adenylosuccinate synthase: DT070_18000.
Step 2: N6-(1,2-Dicarboxyethyl)-AMP => AMP. N6-(1,2-Dicarboxyethyl)-AMP <=> Fumarate + AMP (R01083, EC 4.3.2.2). Catalysed by adenylosuccinate lyase: DT070_07785.
Step 3: AMP <=> ADP. ATP + AMP <=> 2 ADP (R00127, EC 2.7.4.3). Catalysed by adenylate kinase: DT070_17580.
Step 4: ADP <=> ATP. ATP + NDP <=> ADP + Nucleoside triphosphate (R00331, EC 2.7.4.6). Catalysed by nucleoside-diphosphate kinase: DT070_18075.

Reaction sequence 7:
Step 1: GMP => Guanosine. GMP + H2O <=> Guanosine + Orthophosphate (R01227, EC 3.1.3.5). Catalysed by 5'-nucleotidase: DT070_01995, DT070_10015; 5'/3'-nucleotidase: DT070_14790.
Step 2: Guanosine <=> Guanine. Guanosine + Orthophosphate <=> Guanine + alpha-D-Ribose 1-phosphate (R02147, EC 2.4.2.1). Catalysed by purine-nucleoside/S-methyl-5'-thioadenosine phosphorylase / adenosine deaminase: pgeF; purine/pyrimidine-nucleoside phosphorylase: DT070_00875.
Step 3: Guanine => Xanthine. Guanine + H2O <=> Xanthine + Ammonia (R01676, EC 3.5.4.3). Catalysed by guanine deaminase: guaD (DT070_01155).
Step 4: Xanthine => Urate. Reaction R02103 (DT070_09945, DT070_09950, xdhA, xdhB, DT070_09955), as in step 7 of reaction sequence 5.

Further reactions:
AMP => Adenine. AMP + H2O <=> Adenine + D-Ribose 5-phosphate (R00182, EC 3.2.2.4). Catalysed by AMP nucleosidase: DT070_04170.
Adenine <=> AMP. AMP + Diphosphate <=> Adenine + 5-Phospho-alpha-D-ribose 1-diphosphate (R00190, EC 2.4.2.7). Catalysed by adenine phosphoribosyltransferase: DT070_06835.
Adenine => Hypoxanthine. Adenine + H2O <=> Hypoxanthine + Ammonia (R01244, EC 3.5.4.2). Catalysed by adenine deaminase: DT070_01175.
GMP => IMP. IMP + Ammonia + NADP+ <=> GMP + NADPH + H+ (R01134, EC 1.7.1.7). Catalysed by GMP reductase: DT070_00500.
dGTP => Deoxyguanosine. dGTP + H2O <=> Deoxyguanosine + Triphosphate (R01856, EC 3.1.5.1). Catalysed by dGTPase: DT070_10250.
dGMP => Deoxyguanosine. dGMP + H2O <=> Deoxyguanosine + Orthophosphate (R01968, EC 3.1.3.5). Catalysed by 5'-nucleotidase: DT070_01995, DT070_10015; 5'/3'-nucleotidase: DT070_14790.
dGMP <=> dGDP. ATP + dGMP <=> ADP + dGDP (R02090, EC 2.7.4.8). Catalysed by guanylate kinase: DT070_01890.
Cytosine => Uracil. Cytosine + H2O <=> Uracil + Ammonia (R00974, EC 3.5.4.1). Catalysed by cytosine/creatinine deaminase: DT070_17365.
Uracil => UMP. UMP + Diphosphate <=> Uracil + 5-Phospho-alpha-D-ribose 1-diphosphate (R00966, EC 2.4.2.9). Catalysed by uracil phosphoribosyltransferase: DT070_17335; pyrimidine operon attenuation protein / uracil phosphoribosyltransferase: DT070_02540.
UMP => Uridine. UMP + H2O <=> Uridine + Orthophosphate (R00963, EC 3.1.3.5). Catalysed by 5'-nucleotidase: DT070_01995, DT070_10015; 5'/3'-nucleotidase: DT070_14790.
Uridine <=> Uracil. Uridine + Orthophosphate <=> Uracil + alpha-D-Ribose 1-phosphate (R01876, EC 2.4.2.2). Catalysed by purine/pyrimidine-nucleoside phosphorylase: DT070_00875.
CMP => Cytidine. CMP + H2O <=> Cytidine + Orthophosphate (R00511, EC 3.1.3.5). Catalysed by 5'-nucleotidase: DT070_01995, DT070_10015; 5'/3'-nucleotidase: DT070_14790.
Cytidine <=> Cytosine. Cytidine + Orthophosphate <=> Cytosine + alpha-D-Ribose 1-phosphate (R02296, EC 2.4.2.2). Catalysed by purine/pyrimidine-nucleoside phosphorylase: DT070_00875.
dUMP => dUDP. ATP + dUMP <=> ADP + dUDP (R02098, EC 2.7.4.9). Catalysed by dTMP kinase: DT070_16890.
dUMP => Deoxyuridine. dUMP + H2O <=> Deoxyuridine + Orthophosphate (R02102, EC 3.1.3.5). Catalysed by 5'-nucleotidase: DT070_01995, DT070_10015; 5'/3'-nucleotidase: DT070_14790.
dCMP => Deoxycytidine. dCMP + H2O <=> Deoxycytidine + Orthophosphate (R01664, EC 3.1.3.5). Catalysed by 5'-nucleotidase: DT070_01995, DT070_10015; 5'/3'-nucleotidase: DT070_14790.
dCTP => dUTP. dCTP + H2O <=> dUTP + Ammonia (R02325, EC 3.5.4.13). Catalysed by dCTP deaminase: DT070_01100.
dTMP => Thymidine. dTMP + H2O <=> Thymidine + Orthophosphate (R01569, EC 3.1.3.5). Catalysed by 5'-nucleotidase: DT070_01995, DT070_10015; 5'/3'-nucleotidase: DT070_14790.
Thymidine <=> Thymine. Thymidine + Orthophosphate <=> Thymine + 2-Deoxy-D-ribose 1-phosphate (R01570, EC 2.4.2.2). Catalysed by purine/pyrimidine-nucleoside phosphorylase: DT070_00875.
dTTP => dTMP. dTTP + H2O <=> dTMP + Diphosphate (R11323, EC 3.6.1.-). Catalysed by nucleoside triphosphate pyrophosphatase: DT070_17275.
Adenosine <=> AMP. ATP + Adenosine <=> ADP + AMP (R00185, EC 2.7.1.20). Catalysed by adenosine kinase: DT070_02765.
Adenosine <=> Adenine. Adenosine + Orthophosphate <=> Adenine + alpha-D-Ribose 1-phosphate (R01561, EC 2.4.2.1). Catalysed by purine-nucleoside/S-methyl-5'-thioadenosine phosphorylase / adenosine deaminase: pgeF; purine/pyrimidine-nucleoside phosphorylase: DT070_00875.
Xanthosine 5'-phosphate => Xanthosine. Xanthosine 5'-phosphate + H2O <=> Xanthosine + Orthophosphate (R02719, EC 3.1.3.5). Catalysed by 5'-nucleotidase: DT070_01995, DT070_10015; 5'/3'-nucleotidase: DT070_14790.
Xanthosine <=> Xanthine. Xanthosine + Orthophosphate <=> Xanthine + alpha-D-Ribose 1-phosphate (R02297, EC 2.4.2.1). Catalysed by purine/pyrimidine-nucleoside phosphorylase: DT070_00875.
UTP => UMP. UTP + H2O <=> UMP + Diphosphate (R00662, EC 3.6.1.-). Catalysed by nucleoside triphosphate pyrophosphatase: DT070_17275; UTP pyrophosphatase: DT070_12245.
CTP => CMP. CTP + H2O <=> CMP + Diphosphate (R00515, EC 3.6.1.-). Catalysed by nucleoside triphosphate pyrophosphatase: DT070_17275.
XTP => Xanthosine 5'-phosphate. XTP + H2O <=> Xanthosine 5'-phosphate + Diphosphate (R02720, EC 3.6.1.66). Catalysed by XTP/dITP diphosphohydrolase: rdgB (DT070_01865).
dIDP <=> dITP. ATP + dIDP <=> ADP + dITP (R03530, EC 2.7.4.6). Catalysed by nucleoside-diphosphate kinase: DT070_18075.
dITP => 2'-Deoxyinosine 5'-phosphate. dITP + H2O <=> 2'-Deoxyinosine 5'-phosphate + Diphosphate (R03531, EC 3.6.1.66). Catalysed by XTP/dITP diphosphohydrolase: rdgB.
2'-Deoxyinosine 5'-phosphate => Deoxyinosine. 2'-Deoxyinosine 5'-phosphate + H2O <=> Deoxyinosine + Orthophosphate (R12958, EC 3.1.3.5). Catalysed by 5'-nucleotidase: DT070_01995, DT070_10015; 5'/3'-nucleotidase: DT070_14790.
IDP <=> ITP. ATP + IDP <=> ADP + ITP (R00722, EC 2.7.4.6). Catalysed by nucleoside-diphosphate kinase: DT070_18075.
dAMP <=> dADP. ATP + dAMP <=> ADP + dADP (R01547, EC 2.7.4.3). Catalysed by adenylate kinase: DT070_17580.
dAMP => Deoxyadenosine. dAMP + H2O <=> Deoxyadenosine + Orthophosphate (R02088, EC 3.1.3.5). Catalysed by 5'-nucleotidase: DT070_01995, DT070_10015; 5'/3'-nucleotidase: DT070_14790.

The pathway described above: Nucleotide metabolism - Polaromonas sp. SP1
KEGG pathway pos01232
Class: Pathway map

Modules complete in this genome:
Adenine ribonucleotide biosynthesis, IMP => ADP,ATP (M00049)
Guanine ribonucleotide biosynthesis, IMP => GDP,GTP (M00050)
Pyrimidine ribonucleotide biosynthesis, UMP => UDP/UTP,CDP/CTP (M00052)
Deoxyribonucleotide biosynthesis, ADP/GDP/CDP/UDP => dATP/dGTP/dCTP/dUTP (M00053)
Pyrimidine deoxyribonucleotide biosynthesis, UDP => dTTP (M00938)
Guanine ribonucleotide degradation, GMP => Urate (M00959)
Adenine ribonucleotide degradation, AMP => Urate (M00958)
